Murein Biosynthesis in Escherichia coli str. K-12 substr. MG1655
Subsystem of iML1515_trimmed_acetate_fva99 (PhysiCelldFBA/dfba_sbml_models), a genome-scale metabolic model of Escherichia coli str. K-12 substr. MG1655. It holds 15 reactions and 19 genes.
The model file names no subsystems; reactions are grouped by the subsystem or pathway that their identifiers have in BiGG, VMH, KEGG or MetaCyc, so a group may be only a fragment of its pathway.

1. Murein polymerizing transglycosylase
   2 Undecaprenyl-diphospho-N-acetylmuramoyl-(N-acetylglucosamine)-L-ala-D-glu-meso-2,6-diaminopimeloyl-D-ala-D-ala [cytosol] -> 2 H+ [cytosol] + Two linked disacharide pentapeptide murein units (uncrosslinked, middle of chain) [periplasm] + 2 Undecaprenyl diphosphate [cytosol]
   Genes: (murJ [b1069] and ftsW [b0089] and mtgA [b3208]) or (mrcA [b3396] and murJ [b1069] and ftsW [b0089]) or (pbpC [b2519] and murJ [b1069] and ftsW [b0089]) or (mrcB [b0149] and murJ [b1069] and ftsW [b0089])

2. Murein polymerizing transglycosylase 2 (three linked units)
   Two linked disacharide pentapeptide murein units (uncrosslinked, middle of chain) [periplasm] + Undecaprenyl-diphospho-N-acetylmuramoyl-(N-acetylglucosamine)-L-ala-D-glu-meso-2,6-diaminopimeloyl-D-ala-D-ala [cytosol] -> H+ [cytosol] + Three linked disacharide pentapeptide murein units (uncrosslinked, middle of chain) [periplasm] + Undecaprenyl diphosphate [cytosol]
   Genes: (mrcB [b0149] and murJ [b1069] and ftsW [b0089]) or (murJ [b1069] and ftsW [b0089] and mtgA [b3208]) or (mrcA [b3396] and murJ [b1069] and ftsW [b0089]) or (pbpC [b2519] and murJ [b1069] and ftsW [b0089])

3. Murein crosslinking transpeptidase 1A:(A2pm->D-ala) (periplasm)
   Three linked disacharide pentapeptide murein units (uncrosslinked, middle of chain) -> 2 D-Alanine + Three disacharide linked murein units (pentapeptide crosslinked tetrapeptide (A2pm->D-ala) tetrapeptide corsslinked tetrapeptide (A2pm->D-ala)) (middle of chain)  (periplasm)
   Genes: (mrdA [b0635] and ftsI [b0084] and mrcA [b3396]) or (mrdA [b0635] and ftsI [b0084] and mrcB [b0149])

4. Murein D,D-carboxypeptidase (murein5px4px4p) (periplasm), EC 3.4.16.4
   H2O + Three disacharide linked murein units (pentapeptide crosslinked tetrapeptide (A2pm->D-ala) tetrapeptide corsslinked tetrapeptide (A2pm->D-ala)) (middle of chain) -> D-Alanine + Three disacharide linked murein units (tetrapeptide crosslinked tetrapeptide (A2pm->D-ala) & tetrapeptide corsslinked tetrapeptide (A2pm->D-ala)) (middle of chain)  (periplasm)
   Genes: dacA [b0632] or dacB [b3182] or dacC [b0839] or dacD [b2010] or yfeW [b2430] or ampH [b0376]

5. Murein crosslinking transpeptidase 1A:(A2pm->D-ala) (periplasm)
   Two linked disacharide pentapeptide murein units (uncrosslinked, middle of chain) -> D-Alanine + Two disacharide linked murein units, pentapeptide crosslinked tetrapeptide (A2pm->D-ala) (middle of chain)  (periplasm)
   Genes: (mrdA [b0635] and ftsI [b0084] and mrcA [b3396]) or (mrdA [b0635] and ftsI [b0084] and mrcB [b0149])

6. Murein D,D-carboxypeptidase (murein5px4p) (periplasm), EC 3.4.16.4
   H2O + Two disacharide linked murein units, pentapeptide crosslinked tetrapeptide (A2pm->D-ala) (middle of chain) -> D-Alanine + Two disacharide linked murein units, tetrapeptide corsslinked tetrapeptide (A2pm->D-ala) (middle of chain)  (periplasm)
   Genes: dacA [b0632] or dacB [b3182] or dacC [b0839] or dacD [b2010] or ampH [b0376] or yfeW [b2430]

7. Murein L,D-carboxypeptidase (murein5px4p) (periplasm), EC 3.4.17.13
   H2O + Two disacharide linked murein units, pentapeptide crosslinked tetrapeptide (A2pm->D-ala) (middle of chain) -> D-Alanyl-D-alanine + Two disacharide linked murein units, tripeptide crosslinked tetrapeptide (A2pm->D-ala) (middle of chain)  (periplasm)
   Genes: ldtD [b0925] or ldtA [b1990] or ldtC [b1113] or ldtE [b1678] or ldtB [b0819]

8. Murein crosslinking transpeptidase 1B:(A2pm->A2pm) (periplasm)
   Two linked disacharide pentapeptide murein units (uncrosslinked, middle of chain) -> D-Alanyl-D-alanine + Two disacharide linked murein units, pentapeptide corsslinked tripeptide (A2pm->A2pm) (middle of chain)  (periplasm)
   Genes: ldtE [b1678] or ldtD [b0925]

9. Murein L,D-carboxypeptidase (murein5px3p) (periplasm), EC 3.4.17.13
   H2O + Two disacharide linked murein units, pentapeptide corsslinked tripeptide (A2pm->A2pm) (middle of chain) -> D-Alanyl-D-alanine + Two disacharide linked murein units, tripeptide crosslinked tripeptide (A2pm->A2pm) (middle of chain)  (periplasm)
   Genes: ldtD [b0925] or ldtA [b1990] or ldtC [b1113] or ldtE [b1678] or ldtB [b0819]

10. Murein D,D-carboxypeptidase (murein5p5p) (periplasm), EC 3.4.16.4
   H2O + Two linked disacharide pentapeptide murein units (uncrosslinked, middle of chain) -> D-Alanine + Two linked disacharide pentapeptide and tetrapeptide murein units (uncrosslinked, middle of chain)  (periplasm)
   Genes: dacA [b0632] or dacB [b3182] or dacC [b0839] or dacD [b2010] or yfeW [b2430] or ampH [b0376]

11. Murein D,D-carboxypeptidase (murein5p4p) (periplasm), EC 3.4.16.4
   H2O + Two linked disacharide pentapeptide and tetrapeptide murein units (uncrosslinked, middle of chain) -> D-Alanine + Two linked disacharide tetrapeptide murein units (uncrosslinked, middle of chain)  (periplasm)
   Genes: dacA [b0632] or dacB [b3182] or dacC [b0839] or dacD [b2010] or yfeW [b2430] or ampH [b0376]

12. Murein L,D-carboxypeptidase (murein4p4p) (periplasm), EC 3.4.17.13
   H2O + Two linked disacharide tetrapeptide murein units (uncrosslinked, middle of chain) -> D-Alanine + Two linked disacharide tetrapeptide and tripeptide murein units (uncrosslinked, middle of chain)  (periplasm)
   Genes: ldtD [b0925] or ldtA [b1990] or ldtC [b1113] or ldtE [b1678] or ldtB [b0819]

13. Murein L,D-carboxypeptidase (murein4p3p) (periplasm), EC 3.4.17.13
   H2O + Two linked disacharide tetrapeptide and tripeptide murein units (uncrosslinked, middle of chain) -> D-Alanine + Two linked disacharide tripeptide murein units (uncrosslinked, middle of chain)  (periplasm)
   Genes: ldtC [b1113] or ldtB [b0819] or ldtA [b1990] or ldtE [b1678] or ldtD [b0925]

14. Murein L,D-carboxypeptidase (murein5p5p) (periplasm), EC 3.4.17.13
   H2O + Two linked disacharide pentapeptide murein units (uncrosslinked, middle of chain) -> D-Alanyl-D-alanine + Two linked disacharide pentapeptide and tripeptide murein units (uncrosslinked, middle of chain)  (periplasm)
   Genes: ldtC [b1113] or ldtE [b1678] or ldtB [b0819] or ldtD [b0925] or ldtA [b1990]

15. Murein D,D-carboxypeptidase (murein5p3p) (periplasm), EC 3.4.16.4
   H2O + Two linked disacharide pentapeptide and tripeptide murein units (uncrosslinked, middle of chain) -> D-Alanine + Two linked disacharide tetrapeptide and tripeptide murein units (uncrosslinked, middle of chain)  (periplasm)
   Genes: dacA [b0632] or dacB [b3182] or dacC [b0839] or dacD [b2010] or yfeW [b2430] or ampH [b0376]